Cardiolipin Biosynthesis CL(i-15:0/20:0/i-22:0/a-25:0) (PW335081)

Organism: Mus musculus
Category: Metabolic
Propagated by homology from PW248169

Description
Cardiolipin (CL) is an important component of the inner mitochondrial membrane where it constitutes about 20% of the total lipid composition. It is essential for the optimal function of numerous enzymes that are involved in mitochondrial energy metabolism (Wikipedia). Cardiolipin biosynthesis occurs mainly in the mitochondria, but there also exists an alternative synthesis route for CDP-diacylglycerol that takes place in the endoplasmic reticulum. This second route may supplement this pathway. All membrane-localized enzymes are coloured dark green in the image. First, dihydroxyacetone phosphate (or glycerone phosphate) from glycolysis is used by the cytosolic enzyme glycerol-3-phosphate dehydrogenase [NAD(+)] to synthesize sn-glycerol 3-phosphate. Second, the mitochondrial outer membrane enzyme glycerol-3-phosphate acyltransferase esterifies an acyl-group to the sn-1 position of sn-glycerol 3-phosphate to form 1-acyl-sn-glycerol 3-phosphate (lysophosphatidic acid or LPA). Third, the enzyme 1-acyl-sn-glycerol-3-phosphate acyltransferase converts LPA into phosphatidic acid (PA or 1,2-diacyl-sn-glycerol 3-phosphate) by esterifying an acyl-group to the sn-2 position of the glycerol backbone. PA is then transferred to the inner mitochondrial membrane to continue cardiolipin synthesis. Fourth, magnesium-dependent phosphatidate cytidylyltransferase catalyzes the conversion of PA into CDP-diacylglycerol. Fifth, CDP-diacylglycerol--glycerol-3-phosphate 3-phosphatidyltransferase synthesizes phosphatidylglycerophosphate (PGP). Sixth, phosphatidylglycerophosphatase and protein-tyrosine phosphatase dephosphorylates PGP to form phosphatidylglycerol (PG). Last, cardiolipin synthase catalyzes the synthesis of cardiolipin by transferring a phosphatidyl group from a second CDP-diacylglycerol to PG. It requires a divalent metal cation cofactor.

Reactions among these elements
1. Dihydroxyacetone phosphate + NADH => Glycerol 3-phosphate + NAD; enzyme: Glycerol-3-phosphate dehydrogenase [NAD(+)], cytoplasmic (Gpd1)
2. Isopentadecanoyl-CoA + Glycerol 3-phosphate => Coenzyme A + LysoPA(i-15:0/0:0); enzyme: Glycerol-3-phosphate acyltransferase

Proteins
Glycerol-3-phosphate dehydrogenase [NAD(+)], cytoplasmic (Gpd1, P13707); Glycerol-3-phosphate dehydrogenase [NAD(+)], cytoplasmic (Gpd1, Q5DTS5); 1-Acyl-sn-glycerol-3-phosphate acyltransferase epsilon (Agpat5, Q9D1E8); 1-acyl-sn-glycerol-3-phosphate acyltransferase epsilon (Agpat5, Q8CGN6); Phosphatidate cytidylyltransferase 2 (Cds2, Q99L43); Phosphatidate cytidylyltransferase 2 (Cds2, Q6NSU1); CDP-diacylglycerol--glycerol-3-phosphate 3-phosphatidyltransferase, mitochondrial (Pgs1, Q8BHF7); CDP-diacylglycerol--glycerol-3-phosphate 3-phosphatidyltransferase, mitochondrial (Pgs1, Q8R4R7); Phosphatidylglycerophosphatase and protein-tyrosine phosphatase 1 (Ptpmt1, Q66GT5); Phosphatidylglycerophosphatase and protein-tyrosine phosphatase 1 (Ptpmt1, Q9D622); Glycerol-3-phosphate acyltransferase; Cardiolipin synthase

Genes in the diagram
Gpam, Crls1

Metabolites
CDP-DG(i-22:0/a-25:0); Coenzyme A; Cytidine monophosphate; Cytidine triphosphate; Dihydroxyacetone phosphate; Eicosanoyl-CoA; Glycerol 3-phosphate; Hydrogen Ion; Isopentadecanoyl-CoA; LysoPA(i-15:0/0:0); NAD; NADH; PA(i-15:0/20:0); PG(16:0/16:0); Phosphate; Pyrophosphate; Water